Lipopolysaccharide biosynthesis - Aminobacter sp. MDW-2
KEGG pathway amiw00540
Organism: Aminobacter sp. MDW-2 (Prokaryotes > Bacteria > Alphaproteobacteria > Aminobacter)
The steps and any description are KEGG's general ones. This genome's genes are matched to them by orthology.
Only part of this genome's gene assignments is listed here.
Class: Metabolism > Glycan biosynthesis and metabolism

Reactions:
  UDP-2,3-bis(3-hydroxytetradecanoyl)glucosamine + Lipid X => Lipid A disaccharide. UDP-2,3-bis(3-hydroxytetradecanoyl)glucosamine + Lipid X <=> UDP + Lipid A disaccharide (R04606, EC 2.4.1.182). Catalysed by lipid-A-disaccharide synthase: lpxB (H5P29_19935).
  2,3,2'3'-Tetrakis(3-hydroxytetradecanoyl)-D-glucosaminyl-1,6-beta-D-glucosamine 1,4'-bisphosphate => 3-Deoxy-D-manno-octulosonyl-lipid IV(A). 2,3,2'3'-Tetrakis(3-hydroxytetradecanoyl)-D-glucosaminyl-1,6-beta-D-glucosamine 1,4'-bisphosphate + CMP-3-deoxy-D-manno-octulosonate <=> 3-Deoxy-D-manno-octulosonyl-lipid IV(A) + CMP (R04658, EC 2.4.99.12). Catalysed by 3-deoxy-D-manno-octulosonic-acid transferase: waaA (H5P29_21810).
  3-Deoxy-D-manno-octulosonyl-lipid IV(A) => KDO2-lipid IVA. 3-Deoxy-D-manno-octulosonyl-lipid IV(A) + CMP-3-deoxy-D-manno-octulosonate <=> KDO2-lipid IVA + CMP (R05074, EC 2.4.99.13). Catalysed by 3-deoxy-D-manno-octulosonic-acid transferase: waaA.
  3-Deoxy-D-manno-octulosonyl-lipid IV(A) + CMP-3-deoxy-D-manno-octulosonate <=> Di[3-deoxy-D-manno-octulosonyl]-lipid IV(A) + CMP (R06285, EC 2.4.99.13). Catalysed by 3-deoxy-D-manno-octulosonic-acid transferase: waaA.
